Folate biosynthesis in an organism or community that the file does not name
Subsystem of bin17.fa_assembly.RAST.mdl (vicru93/Community-scale-metabolic-modelling-in-AD), a genome-scale metabolic model of an organism or community that the file does not name. It holds 9 reactions and 6 genes.
The model file names no subsystems; reactions are grouped by the subsystem or pathway that their identifiers have in BiGG, VMH, KEGG or MetaCyc, so a group may be only a fragment of its pathway.

1. 2,5-Diaminopyrimidine nucleoside triphosphate mutase (rxn03421_c0), EC 3.5.4.16
   2,5-Diaminopyrimidine nucleoside triphosphate <=> 2,5-Diamino-6-(5'-triphosphoryl-3',4'-trihydroxy-2'-oxopentyl)- amino-4-oxopyrimidine  (cytosol)
   Genes: bin17.fa_assembly.RAST.CDS.913_mRNA and bin17.fa_assembly.RAST.CDS.913

2. 6-carboxy-5,6,7,8-tetrahydropterin ammonia-lyase (rxn39964_c0), EC 4.3.99.3
   H+ + 2-amino-4-oxo-3,4,5,6,7,8-hexahydropteridine-6-carboxylate => NH3 + 2-amino-4-oxo-4,7-dihydro-3H-pyrrolo[2,3-d]pyrimidine-5-carboxylate  (cytosol)
   Genes: bin17.fa_assembly.RAST.CDS.250 and bin17.fa_assembly.RAST.CDS.250_mRNA

3. 7-carboxy-7-carbaguanine:ammonia ligase (ADP-forming) (rxn16824_c0), EC 6.3.4.20
   ATP + NH3 + 2-amino-4-oxo-4,7-dihydro-3H-pyrrolo[2,3-d]pyrimidine-5-carboxylate => H2O + ADP + Phosphate + H+ + 7-Cyano-7-deazaguanine  (cytosol)
   Genes: bin17.fa_assembly.RAST.CDS.1722 and bin17.fa_assembly.RAST.CDS.1722_mRNA

4. 2-Amino-4-hydroxy-6-(erythro-1,2,3-trihydroxypropyl) dihydropteridine triphosphate phosphohydrolase (alkaline optimum) (rxn03167_c0), EC 3.1.3.1
   3 H2O + 7,8-Dihydroneopterin 3'-triphosphate => 3 Phosphate + 3 H+ + Dihydroneopterin  (cytosol)

5. 2-amino-4-hydroxy-6-(D-erythro-1,2,3-trihydroxypropyl)-7,8-dihydropteridine glycolaldehyde-lyase (rxn02504_c0), EC 4.1.2.25
   Dihydroneopterin => Glycolaldehyde + 6-hydroxymethyl dihydropterin  (cytosol)

6. 2-amino-4-hydroxy-6-hydroxymethyl-7,8-dihydropteridine:4-aminobenzoate 2-amino-4-hydroxydihydropteridine-6-methenyltransferase (rxn02200_c0), EC 2.5.1.15
   ABEE + 6-hydroxymethyl dihydropterin => Dihydropteroate + H2O  (cytosol)

7. 7,8-dihydropteroate:L-glutamate ligase (ADP-forming) (rxn01603_c0), EC 6.3.2.17, 6.3.2.12
   ATP + L-Glutamate + Dihydropteroate => ADP + Phosphate + H+ + Dihydrofolate  (cytosol)

8. chorismate:L-glutamine aminotransferase (rxn01257_c0), EC 2.6.1.85
   L-Glutamine + Chorismate => L-Glutamate + ADC  (cytosol)

9. 4-amino-4-deoxychorismate pyruvate-lyase (rxn03841_c0), EC 4.1.3.38
   ADC => Pyruvate + H+ + ABEE  (cytosol)